One subsystem of EMBL GEMs Lactobacillus amylolyticus L6, a genome-scale metabolic model of Lactobacillus amylolyticus L6: 45 reactions and 6 genes.
The model file names no subsystems; reactions are grouped by the subsystem or pathway that their identifiers have in BiGG, VMH, KEGG or MetaCyc, so a group may be only a fragment of its pathway.

- 2-Acyl-sn-glycero-3-phosphoethanolamine (n-C14:1) + ATP + Tetradecenoate (n-C14:1) → AMP + Phosphatidylethanolamine (ditetradec-7-enoyl, n-C14:1) + Diphosphate in the cytosol. 2-acyl-glycerophospho-ethanolamine acyltransferase (n-C14:1), no gene assigned.
- 2-Acyl-sn-glycero-3-phosphoethanolamine (n-C16:0) + ATP + Hexadecanoate (n-C16:0) → AMP + Phosphatidylethanolamine (dihexadecanoyl, n-C16:0) + Diphosphate in the cytosol. 2-acyl-glycerophospho-ethanolamine acyltransferase (n-C16:0) (EC 2.3.1.40), no gene assigned.
- 1,2-Diacyl-sn-glycerol (ditetradec-7-enoyl, n-C14:1) + ATP → ADP + H+ + 1,2-ditetradec-7-enoyl-sn-glycerol 3-phosphate in the cytosol. Diacylglycerol kinase (n-C14:1), encoded by WP_080881639.1.
- 1,2-Diacyl-sn-glycerol (dihexadec-9-enoyl, n-C16:1) + ATP → ADP + H+ + 1,2-dihexadec-9-enoyl-sn-glycerol 3-phosphate in the cytosol. Diacylglycerol kinase (n-C16:1), encoded by WP_080881639.1.
- 2-Acyl-sn-glycero-3-phosphoethanolamine (n-C18:0) + H2O → Sn-Glycero-3-phosphoethanolamine + H+ + Octadecanoate (n-C18:0) in the cytosol. Lysophospholipase L2 (2-acylglycerophosphoethanolamine, n-C18:0) (EC 3.1.1.5), no gene assigned.
- Sn-Glycero-3-phosphoethanolamine + H2O → Ethanolamine + Glycerol 3-phosphate + H+ in the cytosol. Glycerophosphodiester phosphodiesterase (Glycerophosphoethanolamine) (EC 3.1.4.46), encoded by WP_080881024.1 or WP_080881655.1.
- Dodecanoyl-ACP (n-C12:0ACP) + Glycerol 3-phosphate → 1-dodecanoyl-sn-glycerol 3-phosphate + Acyl carrier protein in the cytosol. Glycerol-3-phosphate acyltransferase (C12:0) (EC 2.3.1.15), encoded by WP_080881288.1.
- 1-dodecanoyl-sn-glycerol 3-phosphate + Dodecanoyl-ACP (n-C12:0ACP) → Acyl carrier protein + 1,2-didodecanoyl-sn-glycerol 3-phosphate in the cytosol. 1-tetradecanoyl-sn-glycerol 3-phosphate O-acyltransferase (n-C12:0) (EC 2.3.1.51), no gene assigned.
- CTP + H+ + 1,2-didodecanoyl-sn-glycerol 3-phosphate → CDP-1,2-didodecanoylglycerol + Diphosphate in the cytosol. CDP-diacylglycerol synthetase (n-C12:0) (EC 2.7.7.41), encoded by WP_080881190.1.
- CDP-1,2-didodecanoylglycerol + Glycerol 3-phosphate → CMP + H+ + Phosphatidylglycerophosphate (didodecanoyl, n-C12:0) in the cytosol. Phosphatidylglycerol synthase (n-C12:0) (EC 2.7.8.5), no gene assigned.
- Glycerol 3-phosphate + Myristoyl-ACP (n-C14:0ACP) → 1-tetradecanoyl-sn-glycerol 3-phosphate + Acyl carrier protein in the cytosol. Glycerol-3-phosphate acyltransferase (C14:0) (EC 2.3.1.15), encoded by WP_080881288.1.
- 1-tetradecanoyl-sn-glycerol 3-phosphate + Myristoyl-ACP (n-C14:0ACP) → Acyl carrier protein + 1,2-ditetradecanoyl-sn-glycerol 3-phosphate in the cytosol. 1-tetradecanoyl-sn-glycerol 3-phosphate O-acyltransferase (n-C14:0) (EC 2.3.1.51), no gene assigned.
- CTP + H+ + 1,2-ditetradecanoyl-sn-glycerol 3-phosphate → CDP-1,2-ditetradecanoylglycerol + Diphosphate in the cytosol. CDP-diacylglycerol synthetase (n-C14:0) (EC 2.7.7.41), encoded by WP_080881190.1.
- CDP-1,2-ditetradecanoylglycerol + Glycerol 3-phosphate → CMP + H+ + Phosphatidylglycerophosphate (ditetradecanoyl, n-C14:0) in the cytosol. Phosphatidylglycerol synthase (n-C14:0), no gene assigned.
- Glycerol 3-phosphate + Octadecanoyl-ACP (n-C18:0ACP) → 1-octadecanoyl-sn-glycerol 3-phosphate + Acyl carrier protein in the cytosol. Glycerol-3-phosphate acyltransferase (C18:0) (EC 2.3.1.15), encoded by WP_080881288.1 or WP_080881410.1.
- 1-octadecanoyl-sn-glycerol 3-phosphate + Octadecanoyl-ACP (n-C18:0ACP) → Acyl carrier protein + 1,2-dioctadecanoyl-sn-glycerol 3-phosphate in the cytosol. 1-octadecanoyl-sn-glycerol 3-phosphate O-acyltransferase (n-C18:0) (EC 2.3.1.51), no gene assigned.
- CTP + H+ + 1,2-dioctadecanoyl-sn-glycerol 3-phosphate → CDP-1,2-dioctadecanoylglycerol + Diphosphate in the cytosol. CDP-diacylglycerol synthetase (n-C18:0) (EC 2.7.7.41), encoded by WP_080881190.1.
- CDP-1,2-dioctadecanoylglycerol + L-Serine → CMP + H+ + Phosphatidylserine (dioctadecanoyl, n-C18:0) in the cytosol. Phosphatidylserine syntase (n-C18:0) (EC 2.7.8.8), no gene assigned.
- H+ + Phosphatidylserine (dioctadecanoyl, n-C18:0) → CO2 + Phosphatidylethanolamine (dioctadecanoyl, n-C18:0) in the cytosol. Phosphatidylserine decarboxylase (n-C18:0) (EC 4.1.1.65), no gene assigned.
- Glycerol 3-phosphate + Cis-octadec-11-enoyl-[acyl-carrier protein] (n-C18:1) → 1-octadec-11-enoyl-sn-glycerol 3-phosphate + Acyl carrier protein in the cytosol. Glycerol-3-phosphate acyltransferase (C18:1) (EC 2.3.1.15), encoded by WP_080881288.1 or WP_080881410.1.
- 1-octadec-11-enoyl-sn-glycerol 3-phosphate + Cis-octadec-11-enoyl-[acyl-carrier protein] (n-C18:1) → Acyl carrier protein + 1,2-dioctadec-11-enoyl-sn-glycerol 3-phosphate in the cytosol. 1-octadec-7-enoyl-sn-glycerol 3-phosphate O-acyltransferase (n-C18:1) (EC 2.3.1.51), no gene assigned.
- CTP + H+ + 1,2-dioctadec-11-enoyl-sn-glycerol 3-phosphate → CDP-1,2-dioctadec-11-enoylglycerol + Diphosphate in the cytosol. CDP-diacylglycerol synthetase (n-C18:1) (EC 2.7.7.41), encoded by WP_080881190.1.
- CDP-1,2-dioctadec-11-enoylglycerol + Glycerol 3-phosphate → CMP + H+ + Phosphatidylglycerophosphate (dioctadec-11-enoyl, n-C18:1) in the cytosol. Phosphatidylglycerol synthase (n-C18:1) (EC 2.7.8.5), no gene assigned.
- 2-Acyl-sn-glycero-3-phosphoglycerol (n-C12:0) + H2O → Dodecanoate (n-C12:0) + Glycerophosphoglycerol + H+ in the cytosol. Lysophospholipase L2 (2-acylglycerophosphoglycerol, n-C12:0), no gene assigned.
- 2-Acyl-sn-glycero-3-phosphoethanolamine (n-C12:0) + ATP + Dodecanoate (n-C12:0) → AMP + Phosphatidylethanolamine (didodecanoyl, n-C12:0) + Diphosphate in the cytosol. 2-acyl-glycerophospho-ethanolamine acyltransferase (n-C12:0), no gene assigned.
- Glycerophosphoglycerol + H2O → Glycerol + Glycerol 3-phosphate + H+ in the cytosol. Glycerophosphodiester phosphodiesterase (Glycerophosphoglycerol) (EC 3.1.4.46), encoded by WP_080881024.1 or WP_080881655.1.
- 2-Acyl-sn-glycero-3-phosphoglycerol (n-C14:0) + H2O → Glycerophosphoglycerol + H+ + Tetradecanoate (n-C14:0) in the cytosol. Lysophospholipase L2 (2-acylglycerophosphoglycerol, n-C14:0), no gene assigned.
- 2-Acyl-sn-glycero-3-phosphoethanolamine (n-C14:0) + ATP + Tetradecanoate (n-C14:0) → AMP + Phosphatidylethanolamine (ditetradecanoyl, n-C14:0) + Diphosphate in the cytosol. 2-acyl-glycerophospho-ethanolamine acyltransferase (n-C14:0), no gene assigned.
- 2-Acyl-sn-glycero-3-phosphoglycerol (n-C18:1) + H2O → Glycerophosphoglycerol + H+ + Octadecenoate (n-C18:1) in the cytosol. Lysophospholipase L2 (2-acylglycerophosphoglycerol, n-C18:1), no gene assigned.
- 2-Acyl-sn-glycero-3-phosphoethanolamine (n-C18:1) + ATP + Octadecenoate (n-C18:1) → AMP + Phosphatidylethanolamine (dioctadec-11-enoyl, n-C18:1) + Diphosphate in the cytosol. 2-acyl-glycerophospho-ethanolamine acyltransferase (n-C18:1), no gene assigned.
- H2O + 1,2-ditetradec-7-enoyl-sn-glycerol 3-phosphate → 1,2-Diacyl-sn-glycerol (ditetradec-7-enoyl, n-C14:1) + Phosphate in the periplasm. Phosphatidate phosphatase (periplasmic, n-C14:1), no gene assigned.
- H2O + 1,2-dihexadec-9-enoyl-sn-glycerol 3-phosphate → 1,2-Diacyl-sn-glycerol (dihexadec-9-enoyl, n-C16:1) + Phosphate in the periplasm. Phosphatidate phosphatase (periplasmic, n-C16:1), no gene assigned.
- H2O + Phosphatidylglycerophosphate (didodecanoyl, n-C12:0) → Phosphatidylglycerol (didodecanoyl, n-C12:0) + Phosphate in the periplasm. Phosphatidylglycerol phosphate phosphatase (periplasm, n-C14:0) (EC 3.1.3.27), no gene assigned.
- H2O + Phosphatidylglycerol (didodecanoyl, n-C12:0) → 2-Acyl-sn-glycero-3-phosphoglycerol (n-C12:0) + Dodecanoate (n-C12:0) + H+ in the periplasm. Phospholipase A1 (phosphatidylglycerol, n-C12:0) (periplasm), no gene assigned.
- H2O + Phosphatidylglycerophosphate (ditetradecanoyl, n-C14:0) → Phosphatidylglycerol (ditetradecanoyl, n-C14:0) + Phosphate in the periplasm. Phosphatidylglycerol phosphate phosphatase (periplasm, n-C14:0), no gene assigned.
- H2O + Phosphatidylglycerol (ditetradecanoyl, n-C14:0) → 2-Acyl-sn-glycero-3-phosphoglycerol (n-C14:0) + H+ + Tetradecanoate (n-C14:0) in the periplasm. Phospholipase A1 (phosphatidylglycerol, n-C14:0) (periplasm), no gene assigned.
- H2O + Phosphatidylglycerophosphate (dioctadec-11-enoyl, n-C18:1) → Phosphatidylglycerol (dioctadec-11-enoyl, n-C18:1) + Phosphate in the periplasm. Phosphatidylglycerol phosphate phosphatase (periplasm, n-C18:1) (EC 3.1.3.27), no gene assigned.
- H2O + Phosphatidylglycerol (dioctadec-11-enoyl, n-C18:1) → 2-Acyl-sn-glycero-3-phosphoglycerol (n-C18:1) + H+ + Octadecenoate (n-C18:1) in the periplasm. Phospholipase A1 (phosphatidylglycerol, n-C18:1) (periplasm), no gene assigned.
- H2O + Phosphatidylethanolamine (didodecanoyl, n-C12:0) → 2-Acyl-sn-glycero-3-phosphoethanolamine (n-C12:0) + Dodecanoate (n-C12:0) + H+ in the periplasm. Phospholipase A1 (phosphatidylethanolamine, n-C12:0) (periplasm), no gene assigned.
- H2O + Phosphatidylethanolamine (ditetradecanoyl, n-C14:0) → 2-Acyl-sn-glycero-3-phosphoethanolamine (n-C14:0) + H+ + Tetradecanoate (n-C14:0) in the periplasm. Phospholipase A1 (phosphatidylethanolamine, n-C14:0) (periplasm), no gene assigned.
- H2O + Phosphatidylethanolamine (ditetradec-7-enoyl, n-C14:1) → 2-Acyl-sn-glycero-3-phosphoethanolamine (n-C14:1) + H+ + Tetradecenoate (n-C14:1) in the periplasm. Phospholipase A1 (phosphatidylethanolamine, n-C14:1) (periplasm), no gene assigned.
- H2O + Phosphatidylethanolamine (dihexadecanoyl, n-C16:0) → 2-Acyl-sn-glycero-3-phosphoethanolamine (n-C16:0) + H+ + Hexadecanoate (n-C16:0) in the periplasm. Phospholipase A1 (phosphatidylethanolamine, n-C16:0) (periplasm) (EC 3.1.1.32), no gene assigned.
- H2O + Phosphatidylethanolamine (dioctadecanoyl, n-C18:0) → 2-Acyl-sn-glycero-3-phosphoethanolamine (n-C18:0) + H+ + Octadecanoate (n-C18:0) in the periplasm. Phospholipase A1 (phosphatidylethanolamine, n-C18:0) (periplasm) (EC 3.1.1.32), no gene assigned.
- H2O + Phosphatidylethanolamine (dioctadec-11-enoyl, n-C18:1) → 2-Acyl-sn-glycero-3-phosphoethanolamine (n-C18:1) + H+ + Octadecenoate (n-C18:1) in the periplasm. Phospholipase A1 (phosphatidylethanolamine, n-C18:1) (periplasm), no gene assigned.
- 5 H+ + 3 NADH + Sulfite → 3 H2O + Hydrogen sulfide + 3 NAD+ in the cytosol. Sulfite reductase, no gene assigned.

Subsystem: Glycerophospholipid metabolism